Cyanoamino acid metabolism in Acholeplasma laidlawii (strain PG-8A)
Subsystem of Path2Models BMID000000141641, a genome-scale metabolic model of Acholeplasma laidlawii (strain PG-8A). It holds 8 reactions and 7 genes.
The model assigns no subsystems; reactions are grouped by the KEGG pathway of their KEGG reaction, so a group may be only a fragment of its pathway. Arrows are two-way because the pipeline did not curate directions.

1. 5,10-Methylenetetrahydrofolate:glycine hydroxymethyltransferase (MNXR2619_i), EC 2.1.2.1
   (6R)-5,10-methylenetetrahydrofolate + H2O + glycine ⇌ L-serine + (6S)-5,6,7,8-tetrahydrofolate  (intracellular)
   Genes: glyA or gcvT or MetaCyc_GI40_47_MONOMER

2. RXN-5341.c (MNXR22682_i), EC 3.2.1.21
   H2O + linamarin ⇌ beta-D-glucose + 2-hydroxy-2-methylpropanenitrile  (intracellular)
   Genes: ACL_RS03560 or ACL_RS03635

3. RXN-9674.c (MNXR23958_i), EC 3.2.1.21
   beta-D-glucose + (2R)-2-hydroxy-2-methylbutanenitrile ⇌ lotaustralin + H2O  (intracellular)
   Genes: ACL_RS03560 or ACL_RS03635

4. RXN-9588.c (MNXR12066_i), EC 3.2.1.-, 3.2.1.21
   H2O + dhurrin ⇌ beta-D-glucose + (S)-4-hydroxymandelonitrile  (intracellular)
   Genes: ACL_RS03560 or ACL_RS03635

5. amygdalin beta-glucosidase (MNXR8496_i), EC 3.2.1.117, 3.2.1.21
   H2O + (R)-amygdalin ⇌ (R)-prunasin + D-glucopyranose  (intracellular)
   Genes: ACL_RS03560 or ACL_RS03635

6. (R)-Prunasin beta-D-glucohydrolase (MNXR8497_i), EC 3.2.1.118, 3.2.1.21
   H2O + (R)-prunasin ⇌ mandelonitrile + D-glucopyranose  (intracellular)
   Genes: ACL_RS03560 or ACL_RS03635

7. L-aspartate:ammonia ligase (AMP-forming) (MNXR844_i), EC 6.3.1.1, 6.3.5.4
   H(+) + diphosphate(3-) + AMP + L-asparagine zwitterion ⇌ NH4(+) + ATP + L-aspartate(1-)  (intracellular)
   Genes: asnA or MetaCyc_GI40_1228_MONOMER

8. L-Asparagine amidohydrolase (MNXR842_i), EC 3.5.1.1, 3.5.1.38, 3.5.5.4
   NH4(+) + L-aspartate(1-) ⇌ L-asparagine zwitterion + H2O  (intracellular)
   Genes: asnA